Amino Sugar and Nucleotide Sugar Metabolism III (SMP0438025)

Organism: Fusobacterium nucleatum subsp. animalis D11
Category: Metabolite Pathway / Metabolic
Propagated by homology from SMP0000914

Summary:
The synthesis of amino sugars and nucleotide sugars starts with the phosphorylation of N-Acetylmuramic acid (MurNac) through its transport from the periplasmic space to the cytoplasm. Once in the cytoplasm, MurNac and water undergo a reversible reaction catalyzed by N-acetylmuramic acid 6-phosphate etherase, producing a D-lactic acid and N-Acetyl-D-Glucosamine 6-phosphate. This latter compound can also be introduced into the cytoplasm through a phosphorylating PTS permase in the inner membrane that allows for the transport of N-Acetyl-D-glucosamine from the periplasmic space. N-Acetyl-D-Glucosamine 6-phosphate can also be obtained from chitin dependent reactions. Chitin is hydrated through a bifunctional chitinase to produce chitobiose. This in turn gets hydrated by a beta-hexosaminidase to produce N-acetyl-D-glucosamine. The latter undergoes an atp dependent phosphorylation leading to the production of N-Acetyl-D-Glucosamine 6-phosphate. N-Acetyl-D-Glucosamine 6-phosphate is then be deacetylated in order to produce Glucosamine 6-phosphate through a N-acetylglucosamine-6-phosphate deacetylase. This compound can either be isomerized or deaminated into Beta-D-fructofuranose 6-phosphate through a glucosamine-fructose-6-phosphate aminotransferase and a glucosamine-6-phosphate deaminase respectively. Glucosamine 6-phosphate undergoes a reversible reaction to glucosamine 1 phosphate through a phosphoglucosamine mutase. This compound is then acetylated through a bifunctional protein glmU to produce a N-Acetyl glucosamine 1-phosphate. N-Acetyl glucosamine 1-phosphate enters the nucleotide sugar synthesis by reacting with UTP and hydrogen ion through a bifunctional protein glmU releasing pyrophosphate and a Uridine diphosphate-N-acetylglucosamine.This compound can either be isomerized into a UDP-N-acetyl-D-mannosamine or undergo a reaction with phosphoenolpyruvic acid through UDP-N-acetylglucosamine 1-carboxyvinyltransferase releasing a phosphate and a UDP-N-Acetyl-alpha-D-glucosamine-enolpyruvate. UDP-N-acetyl-D-mannosamine undergoes a NAD dependent dehydrogenation through a UDP-N-acetyl-D-mannosamine dehydrogenase, releasing NADH, a hydrogen ion and a UDP-N-Acetyl-alpha-D-mannosaminuronate, This compound is then used in the production of enterobacterial common antigens. UDP-N-Acetyl-alpha-D-glucosamine-enolpyruvate is reduced through a NADPH dependent UDP-N-acetylenolpyruvoylglucosamine reductase, releasing a NADP and a UDP-N-acetyl-alpha-D-muramate. This compound is involved in the D-glutamine and D-glutamate metabolism.